TorientalisShintoku (maureencarey/paradigm): Fatty acid activation
Organism: an organism or community that the file does not name
8 reactions and 3 genes.
The model file names no subsystems; reactions are grouped by the subsystem or pathway that their identifiers have in BiGG, VMH, KEGG or MetaCyc, so a group may be only a fragment of its pathway.

reaction | equation | compartment | EC | gene rule | PMID
FACOAL180: Fatty acid  CoA ligase  octadecanoate | ATP + Coenzyme A + Octadecanoate (n-C18:0) → AMP + Diphosphate + Stearoyl-CoA (n-C18:0CoA) | cytosol | 6.2.1.3 | TOT_010000488-t26_1-p1 or TOT_010001210-t26_1-p1 | -
FACOAL1821: Linoleic acid:CoA ligase (AMP-forming) | ATP + Coenzyme A + Linoleic acid (all cis C18:2) n-6 → AMP + Linoleic coenzyme A + Diphosphate | cytosol | 6.2.1.3 | TOT_010000488-t26_1-p1 or TOT_010001210-t26_1-p1 | -
FACOAL80: Fatty-acid--CoA ligase (octanoate) | ATP + Coenzyme A + Octanoate (n-C8:0) → AMP + Octanoyl-CoA (n-C8:0CoA) + Diphosphate | cytosol | 6.2.1.3 | TOT_020000093-t26_1-p1 | -
FACOAL161: Fatty acid  CoA ligase  hexadecenoate | ATP + Coenzyme A + Hexadecenoate (n-C16:1) → AMP + Hexadecenoyl-CoA (n-C16:1CoA) + Diphosphate | cytosol | - | TOT_010000488-t26_1-p1 or TOT_010001210-t26_1-p1 | -
FACOAL1831: Gamma-Linolenic acid:CoA ligase (AMP-forming) | ATP + Coenzyme A + Gamma-linolenic acid → AMP + Gamma-linolenoyl-CoA + Diphosphate | cytosol | - | TOT_010000488-t26_1-p1 or TOT_010001210-t26_1-p1 | -
FACOAL160: Fatty acid  CoA ligase  hexadecanoate | ATP + Coenzyme A + Hexadecanoate (n-C16:0) → AMP + Palmitoyl-CoA (n-C16:0CoA) + Diphosphate | cytosol | 6.2.1.3 | TOT_010000488-t26_1-p1 or TOT_010001210-t26_1-p1 or TOT_020000093-t26_1-p1 | -
FACOAL181: Fatty acid  CoA ligase  octadecenoate | ATP + Coenzyme A + Octadecenoate (n-C18:1) → AMP + Octadecenoyl-CoA (n-C18:1CoA) + Diphosphate | cytosol | - | TOT_010000488-t26_1-p1 or TOT_010001210-t26_1-p1 | -
FACOAL1832: Alpha-Linolenic acid:CoA ligase (AMP-forming) | ATP + Coenzyme A + Alpha-Linolenic acid, C18:3, n-3 → AMP + Alpha-Linolenoyl-CoA + Diphosphate | cytosol | 6.2.1.3 | TOT_010000488-t26_1-p1 or TOT_010001210-t26_1-p1 | -

Genes: TOT_010000488-t26_1-p1, TOT_010001210-t26_1-p1, TOT_020000093-t26_1-p1